Nitrogen cycle - Yokenella regensburgei
KEGG pathway yre01310
Organism: Yokenella regensburgei (Prokaryotes > Bacteria > Enterobacteria > Yokenella)
The steps and any description are KEGG's general ones. This genome's genes are matched to them by orthology.
Class: Pathway map

Dissimilatory nitrate reduction, nitrate => ammonia (module M00530, complete in this genome):
Step 1: Nitrate => Nitrite. Nitrite + Acceptor + H2O <=> Nitrate + Reduced acceptor (R00798, EC 1.7.99.-). Catalysed by nitrate reductase / nitrite oxidoreductase, alpha subunit: HEC60_05580, HEC60_07130; nitrate reductase / nitrite oxidoreductase, beta subunit: narH (HEC60_05575), narH (HEC60_07125); nitrate reductase gamma subunit: narI (HEC60_05565), narI (HEC60_07115). Alternatively: Nitrate + Hydroquinone <=> Nitrite + Quinone + H2O (R09497, EC 1.7.5.1). Catalysed by nitrate reductase / nitrite oxidoreductase, alpha subunit: HEC60_05580, HEC60_07130; nitrate reductase / nitrite oxidoreductase, beta subunit: narH; nitrate reductase gamma subunit: narI.
Step 2: Nitrite => Ammonia. Ammonia + 3 NAD+ + 2 H2O <=> Nitrite + 3 NADH + 3 H+ (R00787, EC 1.7.1.15). Catalysed by nitrite reductase (NADH) large subunit: HEC60_16315; nitrite reductase (NADH) small subunit: nirD (HEC60_16320).

Modules complete in this genome:
Dissimilatory nitrate reduction, nitrate => ammonia (M00530)
